A KEGG organism pathway
Organism: Hydrogenobaculum sp. SN (Prokaryotes > Bacteria > Aquificota > Hydrogenobaculum)
Genes are placed on KEGG's reference pathway by orthology. The organism may not use every step.

[Genes]
- HydSN_1522: diaminopimelate decarboxylase [K01581; EC 4.1.1.17]
- HydSN_1544: ubiquinol-cytochrome c reductase, iron-sulfur subunit [K00411; EC 7.1.1.8]

The pathway described above: Efferocytosis - Hydrogenobaculum sp. SN
KEGG pathway hys04148
Class: Cellular Processes > Transport and catabolism
